KBase model GCF_000204155.1: Pentose phosphate pathway
Organism: Micromonospora maris AB-18-032
18 reactions and 25 genes.
The model file names no subsystems; reactions are grouped by the subsystem or pathway that their identifiers have in BiGG, VMH, KEGG or MetaCyc, so a group may be only a fragment of its pathway.

1. D-gluconate hydro-lyase (2-dehydro-3-deoxy-D-gluconate-forming) (rxn01121_c0), EC 4.2.1.140, 4.2.1.39
   GLCN -> H2O + 2-keto-3-deoxygluconate  (cytosol)
   Genes: VAB18032_RS13495 and VAB18032_RS16430
   KEGG R01538

2. ATP:2-dehydro-3-deoxy-D-gluconate 6-phosphotransferase (rxn01123_c0), EC 2.7.1.178, 2.7.1.45
   ATP + 2-keto-3-deoxygluconate <-> ADP + H+ + 2-Keto-3-deoxy-6-phosphogluconate  (cytosol)
   Genes: VAB18032_RS16420 and VAB18032_RS19630
   KEGG R01541

3. 2-dehydro-3-deoxy-D-gluconate-6-phosphate D-glyceraldehyde-3-phosphate-lyase (rxn03884_c0), EC 4.1.2.-, 4.1.2.14
   2-Keto-3-deoxy-6-phosphogluconate <-> Pyruvate + Glyceraldehyde3-phosphate  (cytosol)
   Genes: VAB18032_RS16425 and VAB18032_RS19625
   KEGG R05605

4. sedoheptulose-7-phosphate:D-glyceraldehyde-3-phosphate glyceronetransferase (rxn01333_c0), EC 2.2.1.2
   Glyceraldehyde3-phosphate + Sedoheptulose7-phosphate <-> D-fructose-6-phosphate + D-Erythrose4-phosphate  (cytosol)
   Genes: VAB18032_RS21090
   KEGG R08575

5. 2-deoxy-D-ribose-5-phosphate acetaldehyde-lyase (D-glyceraldehyde-3-phosphate-forming) (rxn00784_c0), EC 4.1.2.4
   deoxyribose-5-phosphate <-> Acetaldehyde + Glyceraldehyde3-phosphate  (cytosol)
   Genes: VAB18032_RS04185 and VAB18032_RS16830
   KEGG R01066

6. Sedoheptulose-7-phosphate:D-glyceraldehyde-3-phosphate glycolaldehyde transferase (rxn01200_c0), EC 2.2.1.1
   Glyceraldehyde3-phosphate + Sedoheptulose7-phosphate <-> ribose-5-phosphate + D-Xylulose5-phosphate  (cytosol)
   Genes: VAB18032_RS21085 or VAB18032_RS28920 or VAB18032_RS28915
   KEGG R01641

7. D-ribose-5-phosphate aldose-ketose-isomerase (rxn00777_c0), EC 5.3.1.6
   ribose-5-phosphate <-> D-Ribulose5-phosphate  (cytosol)
   Genes: VAB18032_RS23695
   KEGG R01056

8. D-Ribulose-5-phosphate 3-epimerase (rxn01116_c0), EC 5.1.3.1
   D-Ribulose5-phosphate <-> D-Xylulose5-phosphate  (cytosol)
   Genes: VAB18032_RS10500
   KEGG R01529

9. D-Xylulose 5-phosphate D-glyceraldehyde-3-phosphate-lyase (adding phosphate; acetyl-phosphate-forming) (rxn01187_c0), EC 4.1.2.22, 4.1.2.9
   Phosphate + D-Xylulose5-phosphate -> H2O + Glyceraldehyde3-phosphate + Acetylphosphate  (cytosol)
   Genes: VAB18032_RS08600
   KEGG R01621

10. ATP:D-ribose 5-phosphotransferase (rxn00772_c0), EC 2.7.1.15
   ATP + D-Ribose <-> ADP + H+ + ribose-5-phosphate  (cytosol)
   Genes: VAB18032_RS07995 and VAB18032_RS06410
   KEGG R01051

11. ATP:D-ribose-5-phosphate diphosphotransferase (rxn00770_c0), EC 2.7.6.1
   ATP + ribose-5-phosphate <-> AMP + H+ + PRPP  (cytosol)
   Genes: VAB18032_RS03960
   KEGG R01049

12. beta-D-Glucose:NAD+ 1-oxoreductase (rxn01108_c0), EC 1.1.1.118, 1.1.1.47
   NAD + beta-D-Glucose <-> NADH + H+ + Gluconolactone  (cytosol)
   Genes: VAB18032_RS26440
   KEGG R01520

13. beta-D-Glucose:NADP+ 1-oxoreductase (rxn01109_c0), EC 1.1.1.119, 1.1.1.47
   NADP + beta-D-Glucose <-> NADPH + H+ + Gluconolactone  (cytosol)
   Genes: VAB18032_RS26440
   KEGG R01521

14. Deoxyribokinase (rxn01987_c0), EC 2.7.1.15
   ADP + H+ + deoxyribose-5-phosphate <-> ATP + Thyminose  (cytosol)
   Genes: VAB18032_RS07995 and VAB18032_RS06410
   KEGG R02750

15. D-Gluconate:(acceptor) 2-oxidoreductase (rxn01279_c0), EC 1.1.99.3
   FAD + H+ + GLCN <-> 2-Dehydro-D-gluconate + FADH2  (cytosol)
   Genes: VAB18032_RS11895
   KEGG R01741

16. ATP:D-Gluconate 6-phosphotransferase (rxn01275_c0), EC 2.7.1.12
   ATP + GLCN <-> ADP + H+ + 6-Phospho-D-gluconate  (cytosol)
   Genes: VAB18032_RS20270
   KEGG R01737

17. 6-Phospho-D-gluconate:NADP+ 2-oxidoreductase (decarboxylating) (rxn01115_c0), EC 1.1.1.351, 1.1.1.44
   NADP + 6-Phospho-D-gluconate -> NADPH + CO2 + D-Ribulose5-phosphate  (cytosol)
   Genes: VAB18032_RS29530 and VAB18032_RS23280
   KEGG R01528

18. beta-D-Glucose-6-phosphate:NADP+ 1-oxoreductase (rxn01975_c0), EC 1.1.1.49
   NADP + beta-D-Glucose 6-phosphate <-> NADPH + H+ + 6-phospho-D-glucono-1-5-lactone  (cytosol)
   Genes: VAB18032_RS19295 and VAB18032_RS21100
   KEGG R02736